Vitamin B6 metabolism in an organism or community that the file does not name
Subsystem of S12_minglc_871_04-11-2021 (andreas-wagner-uzh/community-assembly-2022), a genome-scale metabolic model of an organism or community that the file does not name. It holds 4 reactions.
The model file names no subsystems; reactions are grouped by the subsystem or pathway that their identifiers have in BiGG, VMH, KEGG or MetaCyc, so a group may be only a fragment of its pathway.

reaction | equation | compartment | EC | gene rule | PMID
Pyridoxine:NADP+ 4-oxidoreductase | NADP + pydxn <-> NADPH + H+ + pydx | cytosol | - | - | -
Pyridoxamine:oxygen oxidoreductase (deaminating) | H2O + O2 + pydam <-> NH3 + H2O2 + pydx | cytosol | - | - | -
pyridoxamine:2-oxoglutarate aminotransferase | 2-Oxoglutarate + pydam <-> glu-D + pydx | cytosol | - | - | -
NAD-dependent threonine 4-phosphate dehydrogenase | NAD + 4-(Phosphonooxy)-threonine -> NADH + H+ + 2-Amino-3-oxo-4-phosphonooxybutyrate | cytosol | - | - | -